One subsystem of Mada85 (Talon-Jost/SynCom), a genome-scale metabolic model of an organism or community that the file does not name: 5 reactions and 12 genes.

1. Benzaldehyde:NAD+ oxidoreductase, EC 1.2.1.29
   H2O + NAD + Benzaldehyde ⇌ 2 H+ + NADH + Benzoate  (cytosol)
   Genes: gnl_DSMZ_unitig_0_quiver_consensus_1029145_1030572 or gnl_DSMZ_unitig_0_quiver_consensus_1041506_1042924 or gnl_DSMZ_unitig_0_quiver_consensus_1611197_1609722 or gnl_DSMZ_unitig_0_quiver_consensus_2522823_2521333 or gnl_DSMZ_unitig_0_quiver_consensus_2972428_2973930 or gnl_DSMZ_unitig_0_quiver_consensus_3159363_3157924
   KEGG R01419, R01486; MetaNetX MNXR96365

2. Gentisate aldehyde:NAD+ oxidoreductase, EC 1.2.1.29
   H2O + NAD + Gentisate aldehyde ⇌ 2 H+ + NADH + Gentisate  (cytosol)
   Genes: gnl_DSMZ_unitig_0_quiver_consensus_1029145_1030572 or gnl_DSMZ_unitig_0_quiver_consensus_1041515_1042930 or gnl_DSMZ_unitig_0_quiver_consensus_1611197_1609722 or gnl_DSMZ_unitig_0_quiver_consensus_2522823_2521333 or gnl_DSMZ_unitig_0_quiver_consensus_2972428_2973930 or gnl_DSMZ_unitig_0_quiver_consensus_3159363_3157924
   KEGG R02655; MetaNetX MNXR105348

3. 4-Hydroxyphenylacetaldehyde:NAD+ oxidoreductase, EC 1.2.1.29
   H2O + NAD + 4-Hydroxyphenylacetaldehyde ⇌ 2 H+ + NADH + 4-Hydroxyphenylacetate  (cytosol)
   Genes: gnl_DSMZ_unitig_0_quiver_consensus_1029175_1030575 or gnl_DSMZ_unitig_0_quiver_consensus_1041464_1042942 or gnl_DSMZ_unitig_0_quiver_consensus_1611197_1609722 or gnl_DSMZ_unitig_0_quiver_consensus_2522847_2521372 or gnl_DSMZ_unitig_0_quiver_consensus_2972428_2973930 or gnl_DSMZ_unitig_0_quiver_consensus_3159396_3157924
   MetaNetX MNXR95004

4. 3,4-Dihydroxyphenylacetaldehyde:NAD+ oxidoreductase, EC 1.2.1.29
   H2O + NAD + Protocatechuatealdehyde ⇌ 2 H+ + NADH + Homoprotocatechuate  (cytosol)
   Genes: gnl_DSMZ_unitig_0_quiver_consensus_1029169_1030602 or gnl_DSMZ_unitig_0_quiver_consensus_1041506_1042924 or gnl_DSMZ_unitig_0_quiver_consensus_1611197_1609722 or gnl_DSMZ_unitig_0_quiver_consensus_2522847_2521372 or gnl_DSMZ_unitig_0_quiver_consensus_2972428_2973930 or gnl_DSMZ_unitig_0_quiver_consensus_3159363_3157924
   KEGG R03300; MetaNetX MNXR94831

5. p-cumic aldehyde:NAD+ oxidoreductase, EC 1.2.1.29
   H2O + NAD + Cuminaldehyde ⇌ 2 H+ + NADH + p-Cumate  (cytosol)
   Genes: gnl_DSMZ_unitig_0_quiver_consensus_1029145_1030572 or gnl_DSMZ_unitig_0_quiver_consensus_1041515_1042930 or gnl_DSMZ_unitig_0_quiver_consensus_1611197_1609722 or gnl_DSMZ_unitig_0_quiver_consensus_2522823_2521333 or gnl_DSMZ_unitig_0_quiver_consensus_2972428_2973930 or gnl_DSMZ_unitig_0_quiver_consensus_3159363_3157924
   KEGG R05235; MetaNetX MNXR109411

Genes: gnl_DSMZ_unitig_0_quiver_consensus_1029145_1030572, gnl_DSMZ_unitig_0_quiver_consensus_1041506_1042924, gnl_DSMZ_unitig_0_quiver_consensus_1611197_1609722, gnl_DSMZ_unitig_0_quiver_consensus_2522823_2521333, gnl_DSMZ_unitig_0_quiver_consensus_2972428_2973930, gnl_DSMZ_unitig_0_quiver_consensus_3159363_3157924, gnl_DSMZ_unitig_0_quiver_consensus_1041515_1042930, gnl_DSMZ_unitig_0_quiver_consensus_1029175_1030575, gnl_DSMZ_unitig_0_quiver_consensus_1041464_1042942, gnl_DSMZ_unitig_0_quiver_consensus_2522847_2521372, gnl_DSMZ_unitig_0_quiver_consensus_3159396_3157924, gnl_DSMZ_unitig_0_quiver_consensus_1029169_1030602

Subsystem: p-cymene degradation to p-cumate